Metabolic pathways - Pieris rapae (cabbage white) (part 6 of 10)
KEGG pathway prap01100
Organism: Pieris rapae (cabbage white) (Eukaryotes > Animals > Insects > Lepidoptera)
Genes are placed on KEGG's reference pathway by orthology. The organism may not use every step.

## Further reactions
* Phenylpyruvate <=> L-Phenylalanine. L-Phenylalanine + 2-Oxoglutarate <=> Phenylpyruvate + L-Glutamate (R00694, EC 2.6.1.1, 2.6.1.5). Catalysed by tyrosine aminotransferase: Tat; aspartate aminotransferase, cytoplasmic: Got1; aspartate aminotransferase, mitochondrial: Got2.
* L-Glutamate 5-semialdehyde <=> L-Glutamate. L-Glutamate 5-semialdehyde + NADP+ + H2O <=> L-Glutamate + NADPH + H+ (R13148, EC 1.2.1.88). Catalysed by 1-pyrroline-5-carboxylate dehydrogenase: P5CDh1 (110991797).
* Sarcosine <=> Glycine. Sarcosine + Tetrahydrofolate + Electron-transferring flavoprotein <=> Glycine + 5,10-Methylenetetrahydrofolate + Reduced electron-transferring flavoprotein (R00611, EC 1.5.8.3). Catalysed by sarcosine dehydrogenase: Sardh (110993772).
* D-Mannose 6-phosphate <=> 3-Deoxy-D-glycero-D-galacto-non-2-ulopyranosonate 9-phosphate. Phosphoenolpyruvate + D-Mannose 6-phosphate + H2O <=> 3-Deoxy-D-glycero-D-galacto-non-2-ulopyranosonate 9-phosphate + Orthophosphate (R11439, EC 2.5.1.132). Catalysed by sialic acid synthase: NANS.
* UDP-glucuronate <=> UDP-D-xylose. UDP-glucuronate <=> UDP-D-xylose + CO2 (R01384, EC 4.1.1.35). Catalysed by UDP-glucuronate decarboxylase: Uxs (111001911).
* myo-Inositol <=> D-Glucuronate. myo-Inositol + Oxygen <=> D-Glucuronate + H2O (R01184, EC 1.13.99.1). Catalysed by inositol oxygenase: 110997104, 110997105.
* N-Acetyl-D-glucosamine <=> N-Acetyl-D-glucosamine 6-phosphate. ATP + N-Acetyl-D-glucosamine <=> ADP + N-Acetyl-D-glucosamine 6-phosphate (R01201, EC 2.7.1.59). Catalysed by N-acetylglucosamine kinase: 110994141.
* O-Acetyl-L-serine + Hydrogen sulfide <=> L-Cysteine. O-Acetyl-L-serine + Hydrogen sulfide <=> L-Cysteine + Acetate (R00897, EC 2.5.1.47). Catalysed by cysteine synthase: 110998030, 110998794, 111003052.
* N-Acylsphingosine <=> Glucosylceramide. UDP-glucose + N-Acylsphingosine <=> UDP + Glucosylceramide (R01497, EC 2.4.1.80). Catalysed by ceramide glucosyltransferase: GlcT (111002713).
* Sphingosine 1-phosphate <=> Ethanolamine phosphate. Sphingosine 1-phosphate <=> Ethanolamine phosphate + Hexadecenal (R06516, EC 4.1.2.27). Catalysed by sphinganine-1-phosphate aldolase: Sply (110996967).
* Betaine aldehyde <=> Betaine. Betaine aldehyde + NAD+ + H2O <=> Betaine + NADH + 2 H+ (R02565, EC 1.2.1.8). Catalysed by aldehyde dehydrogenase family 7 member A1: Aldh7A1.
* Betaine aldehyde <=> Betaine. Betaine aldehyde + NADP+ + H2O <=> Betaine + NADPH + 2 H+ (R02566, EC 1.2.1.8). Catalysed by aldehyde dehydrogenase family 7 member A1: Aldh7A1.
* Lactosylceramide <=> Globotriaosylceramide. UDP-D-galactose + Lactosylceramide <=> UDP + Globotriaosylceramide (R05960, EC 2.4.1.228). Catalysed by lactosylceramide 4-alpha-galactosyltransferase: 111002820, 123689406.
* Hexadecanoic acid <=> Palmitoyl-CoA. ATP + Hexadecanoic acid + CoA <=> AMP + Palmitoyl-CoA + Diphosphate (R01280, EC 6.2.1.3). Catalysed by long-chain-fatty-acid---CoA ligase: 110996661, Acsl (110997829); long-chain-fatty-acid---CoA ligase: 110995786.
* Ubiquinone + NADH + H+ => Ubiquinol + NAD+. Ubiquinone + NADH + H+ + 4 H+ <=> Ubiquinol + NAD+ + 4 H+ (R11945, EC 7.1.1.2). Catalysed by NADH-ubiquinone oxidoreductase chain 1: ND1 (11030472); NADH-ubiquinone oxidoreductase chain 2: ND2 (11030477); NADH-ubiquinone oxidoreductase chain 3: ND3 (11030483); NADH-ubiquinone oxidoreductase chain 4: ND4 (11030473); NADH-ubiquinone oxidoreductase chain 4L: ND4L (11030476); NADH-ubiquinone oxidoreductase chain 5: ND5 (11030474); NADH-ubiquinone oxidoreductase chain 6: ND6 (11030475); NADH dehydrogenase (ubiquinone) Fe-S protein 1: 110992503, ND-75 (110998579); NADH dehydrogenase (ubiquinone) Fe-S protein 2: 111000356, ND-49 (111000710); NADH dehydrogenase (ubiquinone) Fe-S protein 3: 110994801, ND-30 (111002595); NADH dehydrogenase (ubiquinone) Fe-S protein 7: 111003418; NADH dehydrogenase (ubiquinone) Fe-S protein 8: 110995668, Ndufs8 (111002821); NADH dehydrogenase (ubiquinone) flavoprotein 1: ND-51 (110994203); NADH dehydrogenase (ubiquinone) flavoprotein 2: ND-24 (110992159), 110995794.
* Ubiquinone + Succinate <=> Ubiquinol + Fumarate (R13223, EC 1.3.5.1). Catalysed by succinate dehydrogenase (ubiquinone) flavoprotein subunit: SdhA, 111003328; succinate dehydrogenase (ubiquinone) iron-sulfur subunit: 110997185, 111003618.
* D-Ribose 5-phosphate <=> 5-Phospho-alpha-D-ribose 1-diphosphate. ATP + D-Ribose 5-phosphate <=> AMP + 5-Phospho-alpha-D-ribose 1-diphosphate (R01049, EC 2.7.6.1). Catalysed by ribose-phosphate pyrophosphokinase: Prps (111000898), 111003638.
* (Glc)3 (GlcNAc)2 (Man)9 (PP-Dol)1 + Protein asparagine <=> Dolichyl diphosphate + (Glc)3 (GlcNAc)2 (Man)9 (Asn)1. Protein asparagine + G00008 <=> Dolichyl diphosphate + G00009 (R05976, EC 2.4.99.18). Catalysed by dolichyl-diphosphooligosaccharide---protein glycosyltransferase subunit 4: 110994837; dolichyl-diphosphooligosaccharide---protein glycosyltransferase: Stt3A (110992286), Stt3B (110994305); dolichyl-diphosphooligosaccharide---protein glycosyltransferase subunit 1 (ribophorin I): 111000800; dolichyl-diphosphooligosaccharide---protein glycosyltransferase subunit 2 (ribophorin II): OstDelta (110994960); dolichyl-diphosphooligosaccharide---protein glycosyltransferase subunit DAD1/OST2: Dad1 (110994774); dolichyl-diphosphooligosaccharide---protein glycosyltransferase subunit DDOST/WBP1: Ost48 (111000201).
* ADP + Orthophosphate <=> ATP + H2O. ATP + H2O <=> ADP + Orthophosphate (R00086, EC 3.6.1.15). Catalysed by nucleoside-triphosphatase: 110994735.
* Malonyl-[acyl-carrier protein] + Hexadecanoyl-[acp] <=> 3-Oxostearoyl-[acp]. Hexadecanoyl-[acp] + Malonyl-[acyl-carrier protein] <=> 3-Oxostearoyl-[acp] + Acyl-carrier protein + CO2 (R07762, EC 2.3.1.179, 2.3.1.199). Catalysed by 3-oxoacyl-[acyl-carrier-protein] synthase II: 110996866; elongation of very long chain fatty acids protein 6: Baldspot (110993512).
* Tetradecanoyl-[acp] <=> Tetradecanoic acid. Tetradecanoyl-[acp] + H2O <=> Acyl-carrier protein + Tetradecanoic acid (R08159, EC 3.1.2.14). Catalysed by fatty acid synthase, animal type: FASN3, 110997061, 110999406, 110999413, 111001727, FASN1.
* Hexadecanoyl-[acp] <=> Hexadecanoic acid. Hexadecanoyl-[acp] + H2O <=> Acyl-carrier protein + Hexadecanoic acid (R01706, EC 2.3.1.85). Catalysed by fatty acid synthase, animal type: FASN3, 110997061, 110999406, 110999413, 111001727, FASN1.
* Hexadecanoic acid <=> Palmitoyl-CoA. Palmitoyl-CoA + H2O <=> CoA + Hexadecanoic acid (R01274, EC 3.1.2.22). Catalysed by palmitoyl-protein thioesterase: Ppt2 (110994239), Ppt1 (110998108).
* Palmitoyl-CoA + Retinol <=> CoA + Retinyl palmitate (R02367, EC 2.3.1.76). Catalysed by diacylglycerol O-acyltransferase 1: mdy.
* Retinol <=> Retinal. Retinol + NAD+ <=> Retinal + NADH + H+ (R02124, EC 1.1.1.1, 1.1.1.105). Catalysed by S-(hydroxymethyl)glutathione dehydrogenase / alcohol dehydrogenase: Fdh (111003443); all-trans-retinol dehydrogenase (NAD+): 110998193, 110999193, 111000984.
* Retinal <=> Retinoate. Retinal + NAD+ + H2O <=> Retinoate + NADH + H+ (R02123, EC 1.2.1.36). Catalysed by retinal dehydrogenase: 110999476.
* Retinoate <=> all-trans-4-Hydroxyretinoic acid. Retinoate + [Reduced NADPH---hemoprotein reductase] + Oxygen <=> all-trans-4-Hydroxyretinoic acid + [Oxidized NADPH---hemoprotein reductase] + H2O (R08392, EC 1.14.14.1). Catalysed by cytochrome P450 family 3 subfamily A: CYP354A1 (110992351).
* Links Retinol and Retinyl ester. Acyl-CoA + Retinol <=> CoA + Retinyl ester (R02366, EC 2.3.1.76). Catalysed by diacylglycerol O-acyltransferase 1: mdy.
* 11-cis-Retinol <=> 11-cis-Retinyl palmitate. Palmitoyl-CoA + 11-cis-Retinol <=> CoA + 11-cis-Retinyl palmitate (R08381, EC 2.3.1.76). Catalysed by diacylglycerol O-acyltransferase 1: mdy.
* Retinol <=> Retinal. Retinol + NADP+ <=> Retinal + NADPH + H+ (R08379, EC 1.1.1.300). Catalysed by dehydrogenase/reductase SDR family member 4: Dhrs4 (110992122); retinol dehydrogenase 12: 110994471, 110994479, 110996365, 110996366, 110997846, 110997847, 110999155.
* Malonyl-CoA <=> Very-long-chain 3-oxoacyl-CoA. Very-long-chain acyl-CoA + Malonyl-CoA <=> Very-long-chain 3-oxoacyl-CoA + CO2 + CoA (R10825, EC 2.3.1.199). Catalysed by elongation of very long chain fatty acids protein 6: Baldspot; elongation of very long chain fatty acids protein 4: 110999618; elongation of very long chain fatty acids protein 7: 110994720, Elovl7 (110996832), 110996940, 110998396, sit (110998397).
* Acetoacetyl-CoA <=> Acetoacetate. Succinyl-CoA + Acetoacetate <=> Succinate + Acetoacetyl-CoA (R00410, EC 2.8.3.5). Catalysed by 3-oxoacid CoA-transferase: SCOT (110998493).
* Cholesterol <=> 7-Dehydrocholesterol. Cholesterol + Oxygen + NADH + H+ <=> 7-Dehydrocholesterol + NAD+ + 2 H2O (R11007, EC 1.14.19.21). Catalysed by cholesterol 7-desaturase: nvd (110997305).
* Cholesterol <=> 7-Dehydrocholesterol. Cholesterol + Oxygen + NADPH + H+ <=> 7-Dehydrocholesterol + NADP+ + 2 H2O (R11008, EC 1.14.19.21). Catalysed by cholesterol 7-desaturase: nvd.
* 24-Methylenecholesterol <=> 24-epi-Campesterol. 24-Methylenecholesterol + NADPH + H+ <=> 24-epi-Campesterol + NADP+ (R11096, EC 1.3.1.-). Catalysed by Delta24-sterol reductase: 110995529, 110995549.
* Carnosine <=> beta-Alanyl-N(pi)-methyl-L-histidine. S-Adenosyl-L-methionine + Carnosine <=> S-Adenosyl-L-homocysteine + beta-Alanyl-N(pi)-methyl-L-histidine (R02144, EC 2.1.1.22). Catalysed by carnosine N-methyltransferase: 111001333.
* beta-Alanine <=> Carnosine. Carnosine + H2O <=> beta-Alanine + L-Histidine (R01166, EC 3.4.13.18). Catalysed by cytosolic nonspecific dipeptidase: Cndp2 (111003138).
* 3-Oxopropanoate <=> beta-Alanine. beta-Alanine + 2-Oxoglutarate <=> 3-Oxopropanoate + L-Glutamate (R00908, EC 2.6.1.19). Catalysed by 4-aminobutyrate aminotransferase / (S)-3-amino-2-methylpropionate transaminase: Gabat.
* Methylmalonate <=> (R)-Methylmalonyl-CoA. Methylmalonate + CoA + ATP <=> (R)-Methylmalonyl-CoA + AMP + Diphosphate (R03383, EC 6.2.1.-). Catalysed by malonyl-CoA/methylmalonyl-CoA synthetase: Acsf3 (111000397).
* Propanoyl-CoA <=> 2-Methylacetoacetyl-CoA. Propanoyl-CoA + Acetyl-CoA <=> CoA + 2-Methylacetoacetyl-CoA (R00927, EC 2.3.1.16). Catalysed by acetyl-CoA acyltransferase 2: yip2, 111000181, 111000183; acetyl-CoA acyltransferase: Mtpbeta.
* Propanoyl-CoA <=> Enzyme N6-(S-propyldihydrolipoyl)lysine. Propanoyl-CoA + Enzyme N6-(dihydrolipoyl)lysine <=> CoA + Enzyme N6-(S-propyldihydrolipoyl)lysine (R10998, EC 2.3.1.168). Catalysed by 2-oxoisovalerate dehydrogenase E2 component (dihydrolipoyl transacylase): Dbct.
* L-Glutamate <=> L-Glutamine. L-Glutamine + H2O <=> L-Glutamate + Ammonia (R00256, EC 3.5.1.2, 6.3.5.5). Catalysed by glutaminase: GLS (110995815); carbamoyl-phosphate synthase / aspartate carbamoyltransferase / dihydroorotase: rudimentary.
* 2-Oxoglutaramate <=> 2-Oxoglutarate. 2-Oxoglutaramate + H2O <=> 2-Oxoglutarate + Ammonia (R00269, EC 3.5.1.3). Catalysed by omega-amidase: 111003247.
* 2-Oxoglutarate <=> L-Glutamate. 2 L-Glutamate + NAD+ <=> L-Glutamine + 2-Oxoglutarate + NADH + H+ (R00093, EC 1.4.1.14). Catalysed by glutamate synthase (NADH): Gogat (110993503).
* L-Glutamate <=> (S)-1-Pyrroline-5-carboxylate. (S)-1-Pyrroline-5-carboxylate + NAD+ + 2 H2O <=> L-Glutamate + NADH + H+ (R00707, EC 1.2.1.88). Catalysed by 1-pyrroline-5-carboxylate dehydrogenase: P5CDh1.
* 2-Oxoglutarate <=> L-Glutamate. L-Glutamate + NAD+ + H2O <=> 2-Oxoglutarate + Ammonia + NADH + H+ (R00243, EC 1.4.1.3). Catalysed by glutamate dehydrogenase (NAD(P)+): 110994159, Gdh.
* Glycine + 2-Oxoglutarate <=> Glyoxylate + L-Glutamate. Glycine + H2O + Oxygen <=> Glyoxylate + Ammonia + Hydrogen peroxide (R00366, EC 1.4.3.3). Catalysed by D-amino-acid oxidase: Daao2 (111003257).
* Glyoxylate <=> Glycolate. Glycolate + NADP+ <=> Glyoxylate + NADPH + H+ (R00465, EC 1.1.1.79). Catalysed by glyoxylate/hydroxypyruvate reductase: 110993897.
* (4R)-4-Hydroxy-2-oxoglutarate <=> L-erythro-4-Hydroxyglutamate. L-erythro-4-Hydroxyglutamate + 2-Oxoglutarate <=> (4R)-4-Hydroxy-2-oxoglutarate + L-Glutamate (R05052, EC 2.6.1.1). Catalysed by aspartate aminotransferase, cytoplasmic: Got1; aspartate aminotransferase, mitochondrial: Got2.
* L-erythro-4-Hydroxyglutamate <=> L-1-Pyrroline-3-hydroxy-5-carboxylate. L-1-Pyrroline-3-hydroxy-5-carboxylate + NAD+ + 2 H2O <=> L-erythro-4-Hydroxyglutamate + NADH + H+ (R04444, EC 1.2.1.88). Catalysed by 1-pyrroline-5-carboxylate dehydrogenase: P5CDh1.
* L-erythro-4-Hydroxyglutamate <=> L-1-Pyrroline-3-hydroxy-5-carboxylate. L-1-Pyrroline-3-hydroxy-5-carboxylate + NADP+ + 2 H2O <=> L-erythro-4-Hydroxyglutamate + NADPH + H+ (R04445, EC 1.2.1.88). Catalysed by 1-pyrroline-5-carboxylate dehydrogenase: P5CDh1.
* L-erythro-4-Hydroxyglutamate <=> L-4-Hydroxyglutamate semialdehyde. L-erythro-4-Hydroxyglutamate + NADH + H+ <=> L-4-Hydroxyglutamate semialdehyde + NAD+ + H2O (R05051, EC 1.2.1.88). Catalysed by 1-pyrroline-5-carboxylate dehydrogenase: P5CDh1.
* L-Serine + Glyoxylate <=> Glycine + Hydroxypyruvate. L-Serine + Pyruvate <=> Hydroxypyruvate + L-Alanine (R00585, EC 2.6.1.51). Catalysed by alanine-glyoxylate transaminase / serine-glyoxylate transaminase / serine-pyruvate transaminase: Agxt.
* Pyridoxine <=> Pyridoxine phosphate. ATP + Pyridoxine <=> ADP + Pyridoxine phosphate (R01909, EC 2.7.1.35). Catalysed by pyridoxine kinase: Pdxk (110992357).
* Pyridoxine <=> Pyridoxine phosphate. Pyridoxine + Orthophosphate <=> Pyridoxine phosphate + H2O (R01911, EC 3.1.3.74). Catalysed by pyridoxal phosphate phosphatase PHOSPHO2: 110993710.
* Hydroxypyruvate <=> 2-Hydroxy-3-oxopropanoate (R01394, EC 5.3.1.22). Catalysed by hydroxypyruvate isomerase: Gip (110995376).
* Glycine <=> L-2-Amino-3-oxobutanoic acid. Acetyl-CoA + Glycine <=> CoA + L-2-Amino-3-oxobutanoic acid (R00371, EC 2.3.1.29). Catalysed by glycine C-acetyltransferase: Gcat (110991658).
* Glycine <=> L-Threonine. L-Threonine <=> Glycine + Acetaldehyde (R00751, EC 4.1.2.48). Catalysed by threonine aldolase: 110997618.
* L-Threonine <=> L-2-Amino-3-oxobutanoic acid. L-Threonine + NAD+ <=> L-2-Amino-3-oxobutanoic acid + NADH + H+ (R01465, EC 1.1.1.103). Catalysed by threonine 3-dehydrogenase: Tdh (110994187).
* D-Aspartate <=> Oxaloacetate. D-Aspartate + H2O + Oxygen <=> Oxaloacetate + Ammonia + Hydrogen peroxide (R00359, EC 1.4.3.1). Catalysed by D-aspartate oxidase: Daao1 (110994160).
* Acetate <=> Acetyl adenylate. ATP + Acetate <=> Diphosphate + Acetyl adenylate (R00316, EC 6.2.1.1). Catalysed by acetyl-CoA synthetase: AcCoAS.
* Acetyl adenylate <=> Acetyl-CoA. Acetyl adenylate + CoA <=> AMP + Acetyl-CoA (R00236, EC 6.2.1.1). Catalysed by acetyl-CoA synthetase: AcCoAS.
* Acetaldehyde <=> Acetate. Acetaldehyde + NAD+ + H2O <=> Acetate + NADH + H+ (R00710, EC 1.2.1.3). Catalysed by aldehyde dehydrogenase (NAD+): 110992247, 110997655, 111000584, 111003208, 111003209; aldehyde dehydrogenase family 7 member A1: Aldh7A1.
* Acetaldehyde <=> Acetate. Acetaldehyde + NADP+ + H2O <=> Acetate + NADPH + H+ (R00711, EC 1.2.1.5). Catalysed by aldehyde dehydrogenase (NAD(P)+): Aldh-III.
* Acetyl phosphate <=> Acetate. Acetyl phosphate + H2O <=> Acetate + Orthophosphate (R00317, EC 3.6.1.7). Catalysed by acylphosphatase: 110993107, 110999226, 111001946.
* Pyruvate <=> Acetyl-CoA. Pyruvate + CoA + NAD+ <=> Acetyl-CoA + CO2 + NADH + H+ (R00209, EC 1.2.1.104). Catalysed by pyruvate dehydrogenase E1 component subunit alpha: L(b002) (110997003); pyruvate dehydrogenase E1 component subunit beta: Pdhb (110994164); dihydrolipoyl dehydrogenase: DLDH; pyruvate dehydrogenase E2 component (dihydrolipoyllysine-residue acetyltransferase): muc (110998178).
* Pyruvate <=> (S)-Lactate. (S)-Lactate + NAD+ <=> Pyruvate + NADH + H+ (R00703, EC 1.1.1.27). Catalysed by L-lactate dehydrogenase: Ldh (110999759).
* Pyruvate <=> L-Cysteine. L-Cysteine + H2O <=> Hydrogen sulfide + Pyruvate + Ammonia (R00782, EC 4.4.1.1, 4.4.1.13). Catalysed by kynurenine---oxoglutarate transaminase / cysteine-S-conjugate beta-lyase / glutamine---phenylpyruvate transaminase: Kyat; cystathionine gamma-lyase: Cth.
* L-Cystine <=> Thiocysteine. L-Cystine + H2O <=> Pyruvate + Ammonia + Thiocysteine (R02408, EC 4.4.1.1, 4.4.1.13). Catalysed by kynurenine---oxoglutarate transaminase / cysteine-S-conjugate beta-lyase / glutamine---phenylpyruvate transaminase: Kyat; cystathionine gamma-lyase: Cth.
* L-Cysteate <=> 3-Sulfopyruvate. L-Cysteate + 2-Oxoglutarate <=> 3-Sulfopyruvate + L-Glutamate (R02433, EC 2.6.1.1). Catalysed by aspartate aminotransferase, cytoplasmic: Got1; aspartate aminotransferase, mitochondrial: Got2.
* 3-Sulfinylpyruvate <=> 3-Sulfino-L-alanine. 3-Sulfino-L-alanine + 2-Oxoglutarate <=> 3-Sulfinylpyruvate + L-Glutamate (R02619, EC 2.6.1.1). Catalysed by aspartate aminotransferase, cytoplasmic: Got1; aspartate aminotransferase, mitochondrial: Got2.
* 3-Sulfino-L-alanine <=> L-Cysteine. L-Cysteine + Oxygen <=> 3-Sulfino-L-alanine (R00893, EC 1.13.11.20). Catalysed by cysteine dioxygenase: 110993393.
* L-Cysteine + [Enzyme]-cysteine <=> [Enzyme]-S-sulfanylcysteine. [Enzyme]-cysteine + L-Cysteine <=> [Enzyme]-S-sulfanylcysteine + L-Alanine (R07460, EC 2.8.1.7). Catalysed by cysteine desulfurase: Nfs1 (110999099).
* 3-Sulfino-L-alanine <=> Hypotaurine. 3-Sulfino-L-alanine <=> Hypotaurine + CO2 (R02466, EC 4.1.1.15, 4.1.1.29). Catalysed by glutamate decarboxylase: Gad1; sulfinoalanine decarboxylase / aspartate 1-decarboxylase: 110993033, black.
* Taurine <=> L-Cysteate. L-Cysteate <=> Taurine + CO2 (R01682, EC 4.1.1.15, 4.1.1.29). Catalysed by glutamate decarboxylase: Gad1; sulfinoalanine decarboxylase / aspartate 1-decarboxylase: 110993033, black.
* Mercaptopyruvate <=> L-Cysteine. L-Cysteine + 2-Oxoglutarate <=> Mercaptopyruvate + Glutamate (R00896, EC 2.6.1.1). Catalysed by aspartate aminotransferase, cytoplasmic: Got1; aspartate aminotransferase, mitochondrial: Got2.
* Phosphoenolpyruvate <=> Pyruvate. Nucleoside triphosphate + Pyruvate <=> NDP + Phosphoenolpyruvate (R02320, EC 2.7.1.40). Catalysed by pyruvate kinase: 110995320, 110997285, 111004164, 111004174.
* 2-Oxoglutarate <=> Succinyl-CoA. 2-Oxoglutarate + CoA + NAD+ <=> Succinyl-CoA + CO2 + NADH + H+ (R08549, EC 1.2.1.105). Catalysed by 2-oxoglutarate dehydrogenase E1 component: Nc73EF, 111000197; dihydrolipoyl dehydrogenase: DLDH; 2-oxoglutarate dehydrogenase E2 component (dihydrolipoamide succinyltransferase): 110992011, 111001780.
* D-Glutamate <=> D-Glutamine. D-Glutamine + H2O <=> D-Glutamate + Ammonia (R01579, EC 3.5.1.2). Catalysed by glutaminase: GLS.
* Desmosterol <=> Cholesterol. Cholesterol + NADP+ <=> Desmosterol + H+ + NADPH (R01457, EC 1.3.1.72). Catalysed by Delta24-sterol reductase: 110995529, 110995549.
* 7-Dehydrodesmosterol <=> 7-Dehydrocholesterol. 7-Dehydrodesmosterol + NADPH + H+ <=> 7-Dehydrocholesterol + NADP+ (R07507, EC 1.3.1.72). Catalysed by Delta24-sterol reductase: 110995529, 110995549.
* Lathosterol <=> 5alpha-Cholesta-7,24-dien-3beta-ol. Lathosterol + NADP+ <=> 5alpha-Cholesta-7,24-dien-3beta-ol + NADPH + H+ (R05703, EC 1.3.1.72). Catalysed by Delta24-sterol reductase: 110995529, 110995549.
* 2-Methylpropanoyl-CoA <=> 2-Methylprop-2-enoyl-CoA. 2-Methylpropanoyl-CoA + Acceptor <=> 2-Methylprop-2-enoyl-CoA + Reduced acceptor (R02661, EC 1.3.8.1, 1.3.8.5, 1.3.8.7). Catalysed by butyryl-CoA dehydrogenase: Arc42; acyl-CoA dehydrogenase: Mcad; short-chain 2-methylacyl-CoA dehydrogenase: Acade.
* 2-Methylprop-2-enoyl-CoA <=> (S)-3-Hydroxyisobutyryl-CoA. 2-Methylprop-2-enoyl-CoA + H2O <=> (S)-3-Hydroxyisobutyryl-CoA (R04224, EC 4.2.1.17). Catalysed by enoyl-CoA hydratase: Echs1; enoyl-CoA hydratase / long-chain 3-hydroxyacyl-CoA dehydrogenase: Mtpalpha.
* (S)-3-Hydroxyisobutyryl-CoA <=> (S)-3-Hydroxyisobutyrate. (S)-3-Hydroxyisobutyryl-CoA + H2O <=> CoA + (S)-3-Hydroxyisobutyrate (R05064, EC 3.1.2.4). Catalysed by 3-hydroxyisobutyryl-CoA hydrolase: Hibch.
* (S)-3-Hydroxyisobutyrate <=> (S)-Methylmalonate semialdehyde. (S)-3-Hydroxyisobutyrate + NAD+ <=> (S)-Methylmalonate semialdehyde + NADH + H+ (R05066, EC 1.1.1.31). Catalysed by 3-hydroxyisobutyrate/3-hydroxypropionate dehydrogenase: hibadh.
* (S)-Methylmalonate semialdehyde <=> Propanoyl-CoA. (S)-Methylmalonate semialdehyde + CoA + NAD+ <=> Propanoyl-CoA + CO2 + NADH + H+ (R00935, EC 1.2.1.27). Catalysed by malonate-semialdehyde dehydrogenase (acetylating) / methylmalonate-semialdehyde dehydrogenase: 110996931.
* (S)-Methylmalonate semialdehyde <=> Methylmalonate. (S)-Methylmalonate semialdehyde + NAD+ + H2O <=> Methylmalonate + NADH + H+ (R03869, EC 1.2.1.3). Catalysed by aldehyde dehydrogenase (NAD+): 110992247, 110997655, 111000584, 111003208, 111003209; aldehyde dehydrogenase family 7 member A1: Aldh7A1.
* (S)-Methylmalonate semialdehyde <=> L-3-Aminoisobutanoate. L-3-Aminoisobutanoate + 2-Oxoglutarate <=> (S)-Methylmalonate semialdehyde + L-Glutamate (R04188, EC 2.6.1.22). Catalysed by 4-aminobutyrate aminotransferase / (S)-3-amino-2-methylpropionate transaminase: Gabat.
* 2-Methylpropanoyl-CoA <=> [Dihydrolipoyllysine-residue (2-methylpropanoyl)transferase] S-(2-methylpropanoyl)dihydrolipoyllysine. 2-Methylpropanoyl-CoA + Enzyme N6-(dihydrolipoyl)lysine <=> CoA + [Dihydrolipoyllysine-residue (2-methylpropanoyl)transferase] S-(2-methylpropanoyl)dihydrolipoyllysine (R02662, EC 2.3.1.168). Catalysed by 2-oxoisovalerate dehydrogenase E2 component (dihydrolipoyl transacylase): Dbct.
* (9Z,12Z,15Z)-Octadecatrienoic acid <=> Phosphatidylcholine. Phosphatidylcholine + H2O <=> 1-Acyl-sn-glycero-3-phosphocholine + (9Z,12Z,15Z)-Octadecatrienoic acid (R07859, EC 3.1.1.4). Catalysed by secretory phospholipase A2: GXIVsPLA2 (110998118), 110998909, 111000927; phospholipase B1, membrane-associated: 111004103; calcium-independent phospholipase A2: iPLA2-VIA (111003749).
* Phosphatidylcholine <=> Phosphatidate. Phosphatidylcholine + H2O <=> Phosphatidate + Choline (R01310, EC 3.1.4.4). Catalysed by phospholipase D1/2: Pld (110999606); phospholipase D3/4: 111003367.
* Phosphatidylcholine <=> Phosphatidylserine. Phosphatidylcholine + L-Serine <=> Phosphatidylserine + Choline (R07377). Catalysed by phosphatidylserine synthase 1: l(3)77CDf (110998678).
* Phenylpyruvate <=> 2-Hydroxyphenylacetate. Phenylpyruvate + Oxygen <=> 2-Hydroxyphenylacetate + CO2 (R01372, EC 1.13.11.27). Catalysed by 4-hydroxyphenylpyruvate dioxygenase: 110995228, 110995237, 110999619.
* Phenylpyruvate <=> 2-Hydroxy-3-phenylpropenoate (R01378, EC 5.3.2.1). Catalysed by phenylpyruvate tautomerase: Mif (110993229).
* Phenylacetic acid <=> Phenylacetaldehyde. Phenylacetaldehyde + NAD+ + H2O <=> Phenylacetic acid + NADH + H+ (R02536, EC 1.2.1.5). Catalysed by aldehyde dehydrogenase (NAD(P)+): Aldh-III.
* Phenylacetic acid <=> Phenylacetaldehyde. Phenylacetaldehyde + NADP+ + H2O <=> Phenylacetic acid + NADPH + H+ (R02537, EC 1.2.1.5). Catalysed by aldehyde dehydrogenase (NAD(P)+): Aldh-III.
* L-Phenylalanine <=> Phenethylamine. L-Phenylalanine <=> Phenethylamine + CO2 (R00699, EC 4.1.1.28). Catalysed by aromatic-L-amino-acid/L-tryptophan decarboxylase: 110999632, 111001764.
* L-Phenylalanine <=> L-Tyrosine. Tetrahydrobiopterin + L-Phenylalanine + Oxygen <=> Dihydrobiopterin + L-Tyrosine + H2O (R01795, EC 1.14.16.1). Catalysed by phenylalanine-4-hydroxylase: 111003375.
* L-Tyrosine + 3,4-Dihydroxy-L-phenylalanine <=> Dopaquinone. 3,4-Dihydroxy-L-phenylalanine + L-Tyrosine + Oxygen <=> Dopaquinone + 3,4-Dihydroxy-L-phenylalanine + H2O (R02078, EC 1.14.18.1). Catalysed by tyrosinase: PPO1.
* 3-(4-Hydroxyphenyl)pyruvate <=> 2-Hydroxy-3-(4-hydroxyphenyl)propenoate (R03342, EC 5.3.2.1). Catalysed by phenylpyruvate tautomerase: Mif.
* 4-Hydroxyphenylacetaldehyde <=> 4-Hydroxyphenylacetate. 4-Hydroxyphenylacetaldehyde + NAD+ + H2O <=> 4-Hydroxyphenylacetate + NADH + H+ (R02695, EC 1.2.1.5). Catalysed by aldehyde dehydrogenase (NAD(P)+): Aldh-III.
* 4-Hydroxyphenylacetaldehyde <=> 4-Hydroxyphenylacetate. 4-Hydroxyphenylacetaldehyde + NADP+ + H2O <=> 4-Hydroxyphenylacetate + NADPH + H+ (R02697, EC 1.2.1.5). Catalysed by aldehyde dehydrogenase (NAD(P)+): Aldh-III.
* Caffeate <=> Caffeoyl-CoA. ATP + Caffeate + CoA <=> AMP + Diphosphate + Caffeoyl-CoA (R01943, EC 6.2.1.12). Catalysed by 4-coumarate--CoA ligase: 110996221.
* Ferulate <=> Feruloyl-CoA. ATP + Ferulate + CoA <=> AMP + Diphosphate + Feruloyl-CoA (R02194, EC 6.2.1.12). Catalysed by 4-coumarate--CoA ligase: 110996221.
* Sinapate <=> Sinapoyl-CoA. ATP + Sinapate + CoA <=> AMP + Diphosphate + Sinapoyl-CoA (R02221, EC 6.2.1.12). Catalysed by 4-coumarate--CoA ligase: 110996221.
* 5-Hydroxyferulic acid <=> 5-Hydroxyferuloyl-CoA. 5-Hydroxyferulic acid + CoA + ATP <=> 5-Hydroxyferuloyl-CoA + AMP + Diphosphate (R06583, EC 6.2.1.12). Catalysed by 4-coumarate--CoA ligase: 110996221.
* 4-Coumaryl alcohol <=> p-Hydroxyphenyl lignin (R04007, EC 1.11.1.7). Catalysed by peroxiredoxin 6: Prx6a (110996318).
* Coniferyl alcohol <=> Guaiacyl lignin (R02596, EC 1.11.1.7). Catalysed by peroxiredoxin 6: Prx6a.
* Sinapyl alcohol <=> Syringyl lignin (R03919, EC 1.11.1.7). Catalysed by peroxiredoxin 6: Prx6a.
* 2,3-Bisphospho-D-glycerate <=> 2-Phospho-D-glycerate. 2,3-Bisphospho-D-glycerate + H2O <=> 2-Phospho-D-glycerate + Orthophosphate (R09532, EC 3.1.3.80). Catalysed by multiple inositol-polyphosphate phosphatase / 2,3-bisphosphoglycerate 3-phosphatase: Mipp2 (110991595), 110997965, 111000138, 111001263, 111001264.
* D-Ribulose 5-phosphate <=> D-Ribulose. ATP + D-Ribulose <=> ADP + D-Ribulose 5-phosphate (R01526, EC 2.7.1.47). Catalysed by D-ribulokinase: 110996854.
* GMP <=> GDP. GDP + H2O <=> GMP + Orthophosphate (R00328, EC 3.6.1.6). Catalysed by ectonucleoside triphosphate diphosphohydrolase 5/6: NTPase (110999403); soluble calcium-activated nucleotidase 1: 110996233.
* Guanosine 3'-diphosphate 5'-triphosphate <=> Guanosine 3',5'-bis(diphosphate). Guanosine 3'-diphosphate 5'-triphosphate + H2O <=> Guanosine 3',5'-bis(diphosphate) + Orthophosphate (R03409, EC 3.6.1.11). Catalysed by exopolyphosphatase: pn (110996161).
* GDP <=> GTP. GTP + Pyruvate <=> GDP + Phosphoenolpyruvate (R00430, EC 2.7.1.40). Catalysed by pyruvate kinase: 110995320, 110997285, 111004164, 111004174.
* GTP <=> 3',5'-Cyclic GMP. GTP <=> 3',5'-Cyclic GMP + Diphosphate (R00434, EC 4.6.1.1, 4.6.1.2). Catalysed by guanylate cyclase, other: 110996412, Gyc88E (110997273), 110999877, Gyc32E (111002000); adenylate cyclase 1: 110991594; adenylate cyclase 2: Adcy2 (110995397); adenylate cyclase 3: Ac3 (110998659); adenylate cyclase 5: 111003341; adenylate cyclase 8: 110992313; adenylate cyclase 9: Ac13E (110992828); adenylate cyclase 10: DhpD (110993010), 110995757; guanylate cyclase soluble subunit alpha: Gycalpha99B (110997097); guanylate cyclase soluble subunit beta: Gycbeta100B (110997360); guanylate cyclase 2F: 110994012; atrial natriuretic peptide receptor 1: 110994448, Gcy (111000259).
* 3',5'-Cyclic GMP <=> GMP. 3',5'-Cyclic GMP + H2O <=> GMP (R01234, EC 3.1.4.17, 3.1.4.35). Catalysed by dual 3',5'-cyclic-AMP and -GMP phosphodiesterase 11: Pde11 (110996660); calcium/calmodulin-dependent 3',5'-cyclic nucleotide phosphodiesterase: Pde1c (110993001); retinal rod rhodopsin-sensitive cGMP 3',5'-cyclic phosphodiesterase subunit delta: PrBP (110994521); cGMP-specific 3',5'-cyclic phosphodiesterase, invertebrate: 110998758; cGMP-dependent 3',5'-cyclic phosphodiesterase: 110999247; cAMP and cAMP-inhibited cGMP 3',5'-cyclic phosphodiesterase 10: 110999740, 111003325.
* Xanthosine 5'-phosphate <=> Xanthosine. Xanthosine 5'-phosphate + H2O <=> Xanthosine + Orthophosphate (R02719, EC 3.1.3.5). Catalysed by 5'-nucleotidase: Nt5b, 110994172.
* Xanthosine <=> Xanthine. Xanthosine + Orthophosphate <=> Xanthine + alpha-D-Ribose 1-phosphate (R02297, EC 2.4.2.1). Catalysed by purine-nucleoside phosphorylase: 110999801.
* 1,7-Dimethylxanthine <=> 1,7-Dimethyluric acid. 1,7-Dimethylxanthine + Oxygen + H2O <=> 1,7-Dimethyluric acid + Hydrogen peroxide (R07977, EC 1.17.3.2). Catalysed by xanthine dehydrogenase/oxidase: 110991669, 110991684, 110991702, 110991712, 110992974, 110992986, Xdh2, ry, 111002738, 123689272.
* dGTP <=> dGMP. dGTP + H2O <=> dGMP + Diphosphate (R01855, EC 3.6.1.-). Catalysed by XTP/dITP diphosphohydrolase: 110994189.
* Deoxyguanosine <=> dGMP. ATP + Deoxyguanosine <=> ADP + dGMP (R01967, EC 2.7.1.145). Catalysed by deoxynucleoside kinase: 111000809, 111002863.
* Deoxyguanosine <=> dGMP. dGMP + H2O <=> Deoxyguanosine + Orthophosphate (R01968, EC 3.1.3.5, 3.1.3.89). Catalysed by 5'-nucleotidase: Nt5b, 110994172; 5'-deoxynucleotidase: 110994376.
